model_spneumoniaeR6 (BioSystemsUM/BioISO): Reactions with no subsystem
Organism: an organism or community that the file does not name
21 reactions and 21 genes.

reaction | equation | compartment | EC | gene rule | PMID
alpha-D-Glucosamine1-phosphate<=>D-Glucosamine6-phosphate | alpha-D-Glucosamine 1-phosphate <-> D-Glucosamine 6-phosphate | cytoplasmic | 5.4.2.10 | glmM | -
D-Glucosamine6-phosphate+H2O=>beta-D-Fructose6-phosphate+NH3 | H2O + D-Glucosamine 6-phosphate -> beta-D-Fructose 6-phosphate + NH3 | cytoplasmic | 3.5.99.6 | nagB | -
3-Phospho-D-glyceroylphosphate+H2O=>3-Phospho-D-glycerate+Orthophosphate | H2O + 3-Phospho-D-glyceroyl phosphate -> Orthophosphate + 3-Phospho-D-glycerate | cytoplasmic | 3.6.1.7 | acyP | -
Diphosphate+H2O=>2Orthophosphate | H2O + Diphosphate -> 2 Orthophosphate | cytoplasmic | 3.6.1.1 | ppaC | -
ATP+Thiamine=>AMP+Thiamindiphosphate | Thiamine + ATP -> AMP + Thiamin diphosphate | cytoplasmic | 2.7.6.2 | spr1796 | -
Sedoheptulose7-phosphate+Thiamindiphosphate<=>alpha,beta-Dihydroxyethyl-TPP+D-Ribose5-phosphate+H+ | Thiamin diphosphate + Sedoheptulose 7-phosphate <-> alpha,beta-Dihydroxyethyl-TPP + H+ + D-Ribose 5-phosphate | cytoplasmic | 2.2.1.1 | tktA or tktN or tktC | -
D-Xylulose5-phosphate+Thiamindiphosphate=>alpha,beta-Dihydroxyethyl-TPP+D-Glyceraldehyde3-phosphate+H+ | D-Xylulose 5-phosphate + Thiamin diphosphate -> alpha,beta-Dihydroxyethyl-TPP + H+ + D-Glyceraldehyde 3-phosphate | cytoplasmic | 2.2.1.1, 2.2.1.3 | tktA or tktC or tktN | -
O2+2NADH+2H+=>2H2O+2NAD+ | 2 NADH + Oxygen + 2 H+ -> 2 H2O + 2 NAD+ | cytoplasmic | 1.6.99.3 | nrd or nox | -
2-Oxoglutarate+CoA+NAD+=>Succinyl-CoA+CO2+NADH+H+ | 2-Oxoglutarate + CoA + NAD+ -> NADH + H+ + Succinyl-CoA + CO2 | cytoplasmic | 1.2.4.2, 1.8.1.4, 2.3.1.61 | acoL | -
HCO3-+H+<=>CO2+H2O | H+ + HCO3- <-> H2O + CO2 | cytoplasmic | 4.2.1.1 | spr0026 | -
Propanoyl-CoA+Orthophosphate=>Propanoylphosphate+CoA | Orthophosphate + Propanoyl-CoA -> CoA + Propanoyl phosphate | cytoplasmic | 2.3.1.8 | pta | -
N-Acetyl-D-glucosamine6-phosphate+H2O=>D-Glucosamine6-phosphate+Acetate | H2O + N-Acetyl-D-glucosamine 6-phosphate -> D-Glucosamine 6-phosphate + Acetate | cytoplasmic | 3.5.1.25 | nagA | -
Dehydroalanine+H2O<=>Pyruvate+NH3 | H2O + Dehydroalanine <-> NH3 + Pyruvate | cytoplasmic | 4.3.1.17 | sdaB or sdaA | -
Pyruvate+CoA+NAD+=>Acetyl-CoA+CO2+NADH+H+ | CoA + Pyruvate + NAD+ -> NADH + H+ + Acetyl-CoA + CO2 | cytoplasmic | 1.2.4.1, 1.8.1.4, 2.3.1.12 | acoC or acoL | -
Acetyl-CoA+alpha-D-Glucosamine1-phosphate=>CoA+N-Acetyl-alpha-D-glucosamine1-phosphate | Acetyl-CoA + alpha-D-Glucosamine 1-phosphate -> CoA + N-Acetyl-alpha-D-glucosamine 1-phosphate | cytoplasmic | 2.3.1.157 | glmU | -
UTP+N-Acetyl-alpha-D-glucosamine1-phosphate<=>Diphosphate+UDP-N-acetyl-alpha-D-glucosamine | N-Acetyl-alpha-D-glucosamine 1-phosphate + UTP <-> UDP-N-acetyl-alpha-D-glucosamine + Diphosphate | cytoplasmic | 2.7.7.23 | glmU | -
UDP-N-acetyl-alpha-D-glucosamine<=>UDP-N-acetyl-D-galactosamine | UDP-N-acetyl-alpha-D-glucosamine <-> UDP-N-acetyl-D-galactosamine | cytoplasmic | 5.1.3.2, 5.1.3.7 | galE or galE | -
L-Lysine=>Cadaverine+CO2 | L-Lysine -> Cadaverine + CO2 | cytoplasmic | 4.1.1.18 | cad | -
Adenosine3',5'-bisphosphate+H2O=>AMP+Orthophosphate | H2O + Adenosine 3',5'-bisphosphate -> AMP + Orthophosphate | cytoplasmic | 3.1.3.7 | - | -
D-Ribulose5-phosphate+NADPH+H+=>D-Ribitol5-phosphate+NADP+ | D-Ribulose 5-phosphate + H+ + NADPH -> NADP+ + D-Ribitol 5-phosphate | cytoplasmic | 1.1.1.137 | spr1148 | -
D-Ribulose5-phosphate+NADH+H+=>D-Ribitol5-phosphate+NAD+ | NADH + D-Ribulose 5-phosphate + H+ -> D-Ribitol 5-phosphate + NAD+ | cytoplasmic | 1.1.1.137 | spr1148 | -